Cardiolipin Biosynthesis CL(16:1(9Z)/16:1(9Z)/22:5(7Z,10Z,13Z,16Z,19Z)/22:5(7Z,10Z,13Z,16Z,19Z)) (SMP0093061, PW094082)

Organism: Rattus norvegicus
Category: Metabolite Pathway / Metabolic

Reactions:
1. NADH + Dihydroxyacetone phosphate + Hydrogen Ion => NAD + Glycerol 3-phosphate; enzyme: Glycerol-3-phosphate dehydrogenase [NAD(+)], cytoplasmic (Gpd1l)
2. Palmitoleyl-CoA + Glycerol 3-phosphate => Coenzyme A + LPA(16:1(9Z)/0:0); enzyme: Glycerol-3-phosphate acyltransferase 2, mitochondrial (Gpat2)
3. LPA(16:1(9Z)/0:0) + Palmitoleyl-CoA => Coenzyme A + PA(16:1(9Z)/16:1(9Z)); enzyme: 1-acylglycerol-3-phosphate O-acyltransferase 1
4. Transport: PA(16:1(9Z)/16:1(9Z)) [Mitochondrial Outer Membrane] => PA(16:1(9Z)/16:1(9Z)) [Mitochondrial Inner Membrane]
5. Cytidine triphosphate + PA(16:1(9Z)/16:1(9Z)) => CDP-DG(16:1(9Z)/16:1(9Z)) + Pyrophosphate; enzyme: Phosphatidate cytidylyltransferase (Cds2); EC 2.7.7.41
6. CDP-DG(16:1(9Z)/16:1(9Z)) + Glycerol 3-phosphate => Cytidine monophosphate + PGP(16:1(9Z)/16:1(9Z)); enzyme: CDP-diacylglycerol--glycerol-3-phosphate 3-phosphatidyltransferase (Pgs1); EC 2.7.8.5
7. PGP(16:1(9Z)/16:1(9Z)) + Water => PG(16:1(9Z)/16:1(9Z)) + Phosphate; enzyme: Phosphatidylglycerophosphatase and protein-tyrosine phosphatase 1 (Ptpmt1)
8. PG(16:1(9Z)/16:1(9Z)) + CDP-DG(22:5(7Z,10Z,13Z,16Z,19Z)/22:5(7Z,10Z,13Z,16Z,19Z)) => Cytidine monophosphate + CL(16:1(9Z)/16:1(9Z)/22:5(7Z,10Z,13Z,16Z,19Z)/22:5(7Z,10Z,13Z,16Z,19Z)); enzyme: Cardiolipin synthase (CMP-forming) (Crls1)

Linked pathways:
Glycolysis via Dihydroxyacetone phosphate

Proteins:
Phosphatidate cytidylyltransferase (Cds2, G3V8W2); Phosphatidylglycerophosphatase and protein-tyrosine phosphatase 1 (Ptpmt1, G3V7B6); CDP-diacylglycerol--glycerol-3-phosphate 3-phosphatidyltransferase (Pgs1, D4A5W8); Cardiolipin synthase (CMP-forming) (Crls1, Q5U2V5); Glycerol-3-phosphate dehydrogenase [NAD(+)] (Gpd1l, D3ZAP9); Glycerol-3-phosphate acyltransferase 2, mitochondrial (Gpat2, D3ZI76); 1-acylglycerol-3-phosphate O-acyltransferase 1

Metabolites:
CDP-DG(16:1(9Z)/16:1(9Z)); CDP-DG(22:5(7Z,10Z,13Z,16Z,19Z)/22:5(7Z,10Z,13Z,16Z,19Z)); CL(16:1(9Z)/16:1(9Z)/22:5(7Z,10Z,13Z,16Z,19Z)/22:5(7Z,10Z,13Z,16Z,19Z)); Coenzyme A; Cytidine monophosphate; Cytidine triphosphate; Dihydroxyacetone phosphate; Glycerol 3-phosphate; Hydrogen Ion; LPA(16:1(9Z)/0:0); NAD; NADH; PA(16:1(9Z)/16:1(9Z)); PG(16:1(9Z)/16:1(9Z)); PGP(16:1(9Z)/16:1(9Z)); Palmitoleyl-CoA; Phosphate; Pyrophosphate; Water

Summary:
Cardiolipin (CL) is an important component of the inner mitochondrial membrane where it constitutes about 20% of the total lipid composition. It is essential for the optimal function of numerous enzymes that are involved in mitochondrial energy metabolism (Wikipedia). Cardiolipin biosynthesis occurs mainly in the mitochondria, but there also exists an alternative synthesis route for CDP-diacylglycerol that takes place in the endoplasmic reticulum. This second route may supplement this pathway. All membrane-localized enzymes are coloured dark green in the image. First, dihydroxyacetone phosphate (or glycerone phosphate) from glycolysis is used by the cytosolic enzyme glycerol-3-phosphate dehydrogenase [NAD(+)] to synthesize sn-glycerol 3-phosphate. Second, the mitochondrial outer membrane enzyme glycerol-3-phosphate acyltransferase esterifies an acyl-group to the sn-1 position of sn-glycerol 3-phosphate to form 1-acyl-sn-glycerol 3-phosphate (lysophosphatidic acid or LPA). Third, the enzyme 1-acyl-sn-glycerol-3-phosphate acyltransferase converts LPA into phosphatidic acid (PA or 1,2-diacyl-sn-glycerol 3-phosphate) by esterifying an acyl-group to the sn-2 position of the glycerol backbone. PA is then transferred to the inner mitochondrial membrane to continue cardiolipin synthesis. Fourth, magnesium-dependent phosphatidate cytidylyltransferase catalyzes the conversion of PA into CDP-diacylglycerol. Fifth, CDP-diacylglycerol--glycerol-3-phosphate 3-phosphatidyltransferase synthesizes phosphatidylglycerophosphate (PGP). Sixth, phosphatidylglycerophosphatase and protein-tyrosine phosphatase dephosphorylates PGP to form phosphatidylglycerol (PG). Last, cardiolipin synthase catalyzes the synthesis of cardiolipin by transferring a phosphatidyl group from a second CDP-diacylglycerol to PG. It requires a divalent metal cation cofactor.

References:
PMID 15057822, PMID 22673903, PMID 15489334, PMID 15632090